ethanol degradation IV in Phytophthora infestans
Subsystem of phaeogem Phytophthora infestans, a genome-scale metabolic model of Phytophthora infestans. It holds 3 reactions and 31 genes.

1. RXN66-1
   ethanol + hydrogen peroxide => 2 H2O + acetaldehyde  (cytosol)
   Genes: PITG_05579T0 and PITG_07143T0 and PITG_05578T0

2. Acetaldehyde:NAD+ oxidoreductase
   acetaldehyde + H2O + NAD+ => acetate + NADH + 2 H+  (cytosol)
   Genes: (PITG_10461T0) or (PITG_08834T0) or (PITG_05462T0) or (PITG_01253T0 and PITG_10940T0 and PITG_18012T0) or (PITG_02115T0) or (PITG_19174T0) or (PITG_17107T0) or (PITG_11605T0 and PITG_11229T0) or (PITG_01909T0) or (PITG_00034T0) or (PITG_01549T0) or (PITG_07880T0)

3. Acetate:CoA ligase (AMP-forming)
   CoA + acetate + ATP <=> acetyl-CoA + diphosphate + AMP  (cytosol)
   Genes: (PITG_00719T0 and PITG_00720T0 and PITG_00721T0) or (PITG_17875T0) or (PITG_14975T0) or (PITG_08935T0) or (PITG_06570T0 and PITG_01295T0 and PITG_11655T0 and PITG_06574T0 and PITG_06566T0 and PITG_11656T0) or (PITG_06627T0)